Lactobacillus plantarum strain DF (Tjmoutinho/Lactobacillus), a genome-scale metabolic model of Lactiplantibacillus plantarum: subsystems with one or two reactions
The model file names no subsystems; reactions are grouped by the subsystem or pathway that their identifiers have in BiGG, VMH, KEGG or MetaCyc, so a group may be only a fragment of its pathway.

Biosynthesis of siderophore group nonribosomal peptides
- H2O + Isochorismate → Pyruvate + 2,3-Dihydroxy-2,3-dihydrobenzoate in the cytosol. Isochorismate pyruvate-hydrolase (EC 3.3.2.1), encoded by 1590_._288_._peg_._2881.

Limonene and pinene degradation
- H2O + NAD + trans-2-Methyl-5-isopropylhexa-2,5-dienal ⇌ NADH + 2 H+ + trans-2-Methyl-5-isopropylhexa-2,5-dienoic acid in the cytosol. trans-2-Methyl-5-isopropylhexa-2,5-dienal dehydrogenase (EC 1.2.1.-), encoded by 1590_._288_._peg_._2036.
- H2O + NAD + cis-2-Methyl-5-isopropylhexa-2,5-dienal ⇌ NADH + 2 H+ + cis-2-Methyl-5-isopropylhexa-2,5-dienoic acid in the cytosol. cis-2-Methyl-5-isopropylhexa-2,5-dienal dehydrogenase (EC 1.2.1.-), encoded by 1590_._288_._peg_._2036.

S-adenosyl-L-methionine cycle I
- S-Ribosylhomocysteine → Homocysteine + 4-5-dihydroxy-2-3-pentanedione in the cytosol. S-ribosylhomocysteine lyase (EC 4.4.1.21), encoded by 1590_._288_._peg_._386.

superpathway of purines degradation in plants
- H2O + H+ + Guanosine ⇌ NH3 + Xanthosine in the cytosol. Guanosine aminohydrolase (EC 3.5.4.15), encoded by 1590_._288_._peg_._2049.

homospermidine biosynthesis
- Putrescine + Spermidine ⇌ 1,3-Propanediamine + Homospermidine in the cytosol. Spermidine:putrescine 4-aminobutyltransferase (propane-1,3-diamine-forming) (EC 2.5.1.44, 2.5.1.45), encoded by 1590_._288_._peg_._1987.

(aminomethyl)phosphonate degradation
- H2O + PPi → 2 Phosphate + H+ in the cytosol. diphosphate phosphohydrolase (EC 3.6.1.1), encoded by 1590_._288_._peg_._3038.

Tropane, piperidine and pyridine alkaloid biosynthesis
- 2 Putrescine ⇌ NH3 + Homospermidine in the cytosol. Putrescine:putrescine 4-aminobutyltransferase (ammonia-forming) (EC 2.5.1.44), encoded by 1590_._288_._peg_._1987.

Ascorbate and aldarate metabolism
- D-Mucic acid → H2O + 5-Dehydro-4-deoxy-D-glucarate in the cytosol. galactarate hydro-lyase (5-dehydro-4-deoxy-D-glucarate-forming) (EC 4.2.1.42), encoded by 1590_._288_._peg_._3372.
- Phosphate + H+ + GDP-L-galactose ⇌ GDP + L-Galactose 1-phosphate in the cytosol. rxn07493 (EC 2.7.7.-, 2.7.7.69), encoded by 1590_._288_._peg_._2746.

2-deoxy-D-glucose 6-phosphate degradation
- NAD + 2-Deoxy-D-gluconate ⇌ NADH + H+ + 3-Dehydro-2-deoxy-D-gluconate in the cytosol. 2-deoxy-D-gluconate 3-dehydrogenase (EC 1.1.1.125), encoded by 1590_._288_._peg_._1260.

Inositol phosphate metabolism
- H2O + Inositol 1-phosphate → Phosphate + L-Inositol in the cytosol. 1D-myo-Inositol 1-phosphate phosphohydrolase (EC 3.1.3.25), encoded by 1590_._288_._peg_._2522.
- H2O + Inositol 4-phosphate → Phosphate + L-Inositol in the cytosol. 1D-myo-Inositol 4-phosphate phosphohydrolase (EC 3.1.3.25), encoded by 1590_._288_._peg_._2522.

pyruvate fermentation to opines
- H2O + NAD + beta-Alanopine ⇌ NADH + Pyruvate + H+ + beta-Alanine in the cytosol. N-(D-1-carboxyethyl)-beta-alanine:NAD+ oxidoreductase (beta-alanine-forming) (EC 1.5.1.26), encoded by 1590_._288_._peg_._2750.

L-proline biosynthesis II (from arginine)
- H2O + 2 H+ + Citrulline ⇌ CO2 + NH3 + Ornithine in the cytosol. L-Citrulline N5-carbamoyldihydrolase (EC 3.5.1.20), encoded by 1590_._288_._peg_._1017 or 1590_._288_._peg_._1237 or 1590_._288_._peg_._1362 or 1590_._288_._peg_._2035.

poly(ribitol phosphate) wall teichoic acid biosynthesis I (B. subtilis)
- UDP-N-acetyl-D-mannosamine + Undecaprenyl diphospho N-acetyl-glucosamine ⇌ UDP + N-Acetyl-beta-D-mannosaminyl-1,4-N-acetyl-D- glucosaminyldiphosphoundecaprenol in the cytosol. UDP-N-acetyl-D-mannosamine:N-acetyl-beta-D-glucosaminyldiphosphoundecaprenol beta-1,4-N-acetylmannosaminyltransferase (EC 2.4.1.187), encoded by 1590_._288_._peg_._586.

fructan biosynthesis
- 2 Sucrose ⇌ D-Glucose + 1F-beta-D-Fructosylsucrose in the cytosol. sucrose:sucrose 1'-beta-D-fructosyltransferase (EC 2.4.1.99), encoded by 1590_._288_._peg_._1871 or 1590_._288_._peg_._585.

glycerol degradation I
- Glycerol [cytosol] ⇌ Glycerol [extracellular]. glycerol transport in/out via diffusion reversible, encoded by 1590_._288_._peg_._1315 or 1590_._288_._peg_._3385 or 1590_._288_._peg_._745 or 1590_._288_._peg_._927 or 1590_._288_._peg_._981.

citrate lyase activation
- ATP + Dephospho-CoA ⇌ Adenine + 2'-(5''-triphosphoribosyl)-3'-dephospho-CoA in the cytosol. ATP:3'-dephospho-CoA 5-triphosphoribosyltransferase (EC 2.4.2.52, 2.7.8.25), encoded by 1590_._288_._peg_._2316.

Clavulanic acid biosynthesis
- L-Arginine + Glyceraldehyde3-phosphate ⇌ Phosphate + H+ + L-N2-(2-Carboxyethyl)arginine in the cytosol. rxn03762 (EC 2.5.1.66), encoded by 1590_._288_._peg_._2328 or 1590_._288_._peg_._642.

Synthesis and degradation of ketone bodies
- H2O + Acetyl-CoA + Acetoacetyl-CoA → CoA + H+ + HMG-CoA in the cytosol. acetyl-CoA:acetoacetyl-CoA C-acetyltransferase (thioester-hydrolysing, carboxymethyl-forming) (EC 2.3.3.10, 4.1.3.5), encoded by 1590_._288_._peg_._2595.

Arachidonic acid metabolism
- 2 GSH + 15(S)-HPETE ⇌ H2O + Oxidized glutathione + 15(S)-HETE in the cytosol. Glutathione: 15-HPETE oxidoreductase (EC 1.11.1.9), encoded by 1590_._288_._peg_._882.
- 2 GSH + 5(S)-HPETE ⇌ H2O + Oxidized glutathione + 5-HETE in the cytosol. Glutathione: 5-HPETE oxidoreductase (EC 1.11.1.9), encoded by 1590_._288_._peg_._882.

Ether lipid metabolism
- CMP + 2 H+ + Plasmenylethanolamine ⇌ CDPethanolamine + 1-Alkenyl-2-acylglycerol in the cytosol. rxn07261 (EC 2.7.8.1), encoded by 1590_._288_._peg_._2477.
- CDPethanolamine + 1-Alkyl-2-acylglycerol ⇌ CMP + 2 H+ + 1-Alkyl-2-acylglycerophosphoethanolamine in the cytosol. CDPethanolamine:1-alkyl-2-acylglycerol ethanolaminephosphotransferase (EC 2.7.8.1), encoded by 1590_._288_._peg_._2477.

Lipoic acid metabolism
- ATP + Lipoate ⇌ PPi + Lipoyl-AMP in the cytosol. ATP:lipoate adenylyltransferase (EC 2.7.7.63), encoded by 1590_._288_._peg_._1905 or 1590_._288_._peg_._1980.

succinoglycan biosynthesis
- UDP-galactose + Undecaprenylphosphate ⇌ UMP + alpha-D-Galactosyl-diphosphoundecaprenol in the cytosol. UDP galactose:undecaprenyl-phosphate galactose phosphotransferase (EC 2.7.8.6), encoded by 1590_._288_._peg_._2558 or 1590_._288_._peg_._3327.

Polycyclic aromatic hydrocarbon degradation
- H2O + NAD + 1-Hydroxy-2-naphthaldehyde ⇌ NADH + 2 H+ + 1-Hydroxy-2-naphthoate in the cytosol. rxn03921 (EC 1.2.1.-), encoded by 1590_._288_._peg_._2036.
- H2O + NAD + o-Formylbenzoic acid ⇌ NADH + 2 H+ + Phthalate in the cytosol. 2-formylbenzoate:NAD+ oxidoreductase (EC 1.2.1.78), encoded by 1590_._288_._peg_._2036.

Chloroalkane and chloroalkene degradation
- NAD + trans-3-Chloro-2-propene-1-ol ⇌ NADH + H+ + 3-Chloroallyl aldehyde in the cytosol. trans-3-Chloro-2-propene-1-ol:NAD+ oxidoreductase (EC 1.1.1.1), encoded by 1590_._288_._peg_._1116 or 1590_._288_._peg_._1626 or 1590_._288_._peg_._1785 or 1590_._288_._peg_._2886 or 1590_._288_._peg_._785.
- NAD + cis-3-Chloro-2-propene-1-ol ⇌ NADH + H+ + cis-3-Chloroallyl aldehyde in the cytosol. cis-3-Chloro-2-propene-1-ol:NAD+ oxidoreductase (EC 1.1.1.1), encoded by 1590_._288_._peg_._1116 or 1590_._288_._peg_._1626 or 1590_._288_._peg_._1785 or 1590_._288_._peg_._2886 or 1590_._288_._peg_._785.

Flavone and flavonol biosynthesis
- S-Adenosyl-L-methionine + Apigenin ⇌ S-Adenosyl-homocysteine + H+ + Acacetin in the cytosol. S-Adenosyl-L-methionine:5,7,4'-trihydroxyflavone 4'-O-methyltransferase (EC 2.1.1.75), encoded by 1590_._288_._peg_._1523 or 1590_._288_._peg_._2918.

Butanoate metabolism
- ACTN ⇌ (S)-Acetoin in the cytosol. (R)-Acetoin racemase (EC 5.1.2.4), encoded by 1590_._288_._peg_._2848.

rubber biosynthesis
- Isopentenyldiphosphate + Farnesyldiphosphate → PPi + H+ + trans,trans,cis-Geranylgeranyl diphosphate in the cytosol. Farnesyl diphosphate:Isopentenyl diphosphate farnesyl cistransferase (EC 2.5.1.-), encoded by 1590_._288_._peg_._2609.

Nitrogen metabolism
- H2O + NADP + Nitrite ⇌ NADPH + H+ + Nitrate in the cytosol. nitrite:NADP+ oxidoreductase (EC 1.7.1.2, 1.7.1.3), encoded by 1590_._288_._peg_._1437.

sophoraflavanone G biosynthesis
- DMAPP + Leachianone G ⇌ PPi + H+ + Sophoraflavanone G in the cytosol. dimethylallyl-diphosphate:leachianone-G 2''-dimethylallyltransferase (EC 2.5.1.71), encoded by 1590_._288_._peg_._2809.

galactitol degradation
- NAD + Galactitol 1-phosphate ⇌ NADH + L-Tagatose 6-phosphate in the cytosol. galactitol-1-phosphate:NAD+ oxidoreductase (EC 1.1.1.251), encoded by 1590_._288_._peg_._1228.

glycerol degradation V
- Phosphoenolpyruvate + Glycerone ⇌ Pyruvate + Glycerone-phosphate in the cytosol. Phosphoenolpyruvate:glycerone phosphotransferase (EC 2.7.1.121), encoded by 1590_._288_._peg_._928 or 1590_._288_._peg_._928 or 1590_._288_._peg_._929 or (1590_._288_._peg_._930 or 1590_._288_._peg_._931).

Fatty Acid Degradation
- NAD + 1-Alcohol ⇌ NADH + H+ + RCHO in the cytosol. primary_alcohol:NAD+ oxidoreductase (EC 1.1.1.1, 1.1.1.71), encoded by 1590_._288_._peg_._1116 or 1590_._288_._peg_._1626 or 1590_._288_._peg_._1785 or 1590_._288_._peg_._2886 or 1590_._288_._peg_._785.
- 2 Acetyl-CoA → CoA + Acetoacetyl-CoA in the cytosol. Acetyl-CoA:acetyl-CoA C-acetyltransferase (EC 2.3.1.9), no gene assigned.

heterolactic fermentation
- NAD + 6-Phospho-D-gluconate ⇌ NADH + CO2 + D-Ribulose5-phosphate in the cytosol. rxn11040 (EC 1.1.1.343, 1.1.1.44), encoded by 1590_._288_._peg_._2776 or 1590_._288_._peg_._3309.

ATP biosynthesis
- ADP [cytosol] + Phosphate [cytosol] + 4 H+ [extracellular] ⇌ H2O [cytosol] + ATP [cytosol] + 3 H+ [cytosol]. F(1)-ATPase (EC 3.6.3.14, 7.1.2.2), encoded by 1590_._288_._peg_._2324 and 1590_._288_._peg_._2325 and 1590_._288_._peg_._2326 and 1590_._288_._peg_._2327.

D-Alanine metabolism
- L-Alanine ⇌ D-Alanine in the cytosol. alanine racemase (EC 5.1.1.1), encoded by 1590_._288_._peg_._631 or 1590_._288_._peg_._2761.
- ATP + 2 D-Alanine → ADP + Phosphate + H+ + Ala-Ala in the cytosol. D-AlanineD-Alanine ligase (ADP-forming) (EC 6.3.2.4), no gene assigned.

Citrate cycle (TCA cycle)
- L-Malate ⇌ H2O + Fumarate in the cytosol. (S)-malate hydro-lyase (fumarate-forming) (EC 4.2.1.2), encoded by 1590_._288_._peg_._94.

Lipopolysaccharide biosynthesis
- CTP + KDO → PPi + H+ + CMP-KDO in the cytosol. CTP:3-deoxy-D-manno-octulosonate cytidylyltransferase (EC 2.7.7.38), encoded by 1590_._288_._peg_._2610.

superpathway of methylglyoxal degradation
- D-Lactate + Ubiquinone-8 → Pyruvate + Ubiquinol-8 in the cytosol. D-lactate dehydrogenase (EC 1.1.-.-, 1.1.2.4, 1.1.5.-), encoded by 1590_._288_._peg_._2603 or 1590_._288_._peg_._297.

aerobic respiration I (cytochrome c)
- NADH + H+ + Ubiquinone-8 → NAD + Ubiquinol-8 in the cytosol. dihydronicotinamide adenine dinucleotide-coenzyme Q reductase (EC 1.6.5.2, 1.6.5.3, 1.6.5.9), encoded by 1590_._288_._peg_._802.

dibenzothiophene desulfurization
- H2O + 2'-Hydroxybiphenyl-2-sulfinate ⇌ Sulfite + 2-Biphenylol in the cytosol. 2'-hydroxybiphenyl-2-sulfinate sulfohydrolase (EC 3.13.1.3), encoded by 1590_._288_._peg_._906 or 1590_._288_._peg_._909 or 1590_._288_._peg_._924.

lactose degradation II
- H2O + 3-Ketolactose ⇌ beta-D-Glucose + 3-Keto-beta-D-galactose in the cytosol. 3-Ketolactose galactohydrolase (EC 3.2.1.23), encoded by 1590_._288_._peg_._1289.

Carotenoid biosynthesis
- Violaxanthin ⇌ Neoxanthin in the cytosol. violaxanthin-neoxanthin isomerase (epoxide-opening) (EC 5.3.99.9), encoded by 1590_._288_._peg_._1527 or 1590_._288_._peg_._556.
- 9'-cis-Neoxanthin ⇌ 9-cis-Violaxanthin in the cytosol. violaxanthin-neoxanthin isomerase (epoxide-opening) (EC 5.3.99.9), encoded by 1590_._288_._peg_._1527 or 1590_._288_._peg_._556.

Cyanoamino acid metabolism
- (Z)-Phenylacetaldehyde oxime ⇌ H2O + Benzyl cyanide in the cytosol. (Z)-phenylacetaldehyde-oxime hydro-lyase (EC 4.99.1.7), encoded by 1590_._288_._peg_._631.

ophiobolin F biosynthesis
- Isopentenyldiphosphate + Geranylgeranyl diphosphate → PPi + H+ + pendp in the cytosol. geranylgeranyl-diphosphate:isopentenyl-diphosphate transtransferase (EC 2.5.1.81), encoded by (1590_._288_._peg_._134 or 1590_._288_._peg_._76) or 1590_._288_._peg_._133.

Metabolism of xenobiotics by cytochrome P450
- NADH + H+ + Chloral hydrate ⇌ H2O + NAD + Trichloroethanol in the cytosol. Trichloroethanol:NAD+ oxidoreductase (EC 1.1.1.1), encoded by 1590_._288_._peg_._1116 or 1590_._288_._peg_._1626 or 1590_._288_._peg_._1785 or 1590_._288_._peg_._2886 or 1590_._288_._peg_._785.

Glycosphingolipid biosynthesis - ganglio series
- CMP-N-acetylneuraminate + GM3 ⇌ CMP + H+ + GD3 in the cytosol. CMP-N-acetylneuraminate:alpha-N-acetylneuraminyl-2,3-beta-D-galactoside alpha-2,8-N-acetylneuraminyltransferase (EC 2.4.99.8), encoded by 1590_._288_._peg_._2830.
- H2O + GM1 ⇌ Galactose + GM2 in the cytosol. D-Galactosyl-N-acetyl-D-galactosaminyl-(N-acetylneuraminyl)-D- galactosyl-D-glucosylceramide galactohydrolase (EC 3.2.1.23), encoded by 1590_._288_._peg_._1289.

Benzoate degradation
- H+ + 4-Carboxymuconolactone → CO2 + 3-oxoadipate-enol-lactone in the cytosol. 4-Carboxymuconolactone carboxy-lyase (EC 4.1.1.44), encoded by 1590_._288_._peg_._1554 or 1590_._288_._peg_._1803.
- H2O + NADP + CO2 + Quinol → NADPH + O2 + 2 H+ + 4-Hydroxybenzoate in the cytosol. 4-hydroxybenzoate,NADPH:oxygen oxidoreductase (1-hydroxylating, decarboxylating) (EC 1.14.13.64), no gene assigned.

L-methionine salvage from L-homocysteine
- Homocysteine + S-Methyl-L-methionine ⇌ 2 L-Methionine + H+ in the cytosol. S-methylmethionine homocysteine transmethylase (EC 2.1.1.10), encoded by 1590_._288_._peg_._3272.

Zeatin biosynthesis
- ATP + DMAPP ⇌ PPi + H+ + Isopentenyl-ATP in the cytosol. 2-Isopentenyl-diphosphate:ATP delta2-isopentenyltransferase (EC 2.5.1.-, 2.5.1.112), encoded by 1590_._288_._peg_._1415.
- ADP + DMAPP ⇌ PPi + H+ + Isopentenyl-ADP in the cytosol. 2-Isopentenyl-diphosphate:ADP delta2-isopentenyltransferase (EC 2.5.1.-, 2.5.1.112), encoded by 1590_._288_._peg_._1415.

L-lysine biosynthesis V
- NADPH + H+ + N2-Acetyl-L-aminoadipyl-delta-phosphate → NADP + Phosphate + N2-Acetyl-L-aminoadipate semialdehyde in the cytosol. rxn04658 (EC 1.2.1.-), encoded by 1590_._288_._peg_._2036.

Sesquiterpenoid and triterpenoid biosynthesis
- Farnesyldiphosphate ⇌ PPi + H+ + alpha-Farnesene in the cytosol. (2E,6E)-farnesyl-diphosphate lyase [(3E,6E)-alpha-farnesene-forming] (EC 4.2.3.46), encoded by 1590_._288_._peg_._2623.

Drug metabolism - other enzymes
- PRPP + 5-FU ⇌ PPi + 5-Fluorouridine monophosphate in the cytosol. 5-fluorouridine monophosphate:diphosphate phospho-alpha-D-ribosyl-transferase (EC 2.4.2.10), encoded by 1590_._288_._peg_._1914.
- H2O + H+ + 5'-Deoxy-5-fluorocytidine ⇌ NH3 + Doxifluridine in the cytosol. 5'-deoxy-5-fluorocytidine aminohydrolase (EC 3.5.4.5), encoded by 1590_._288_._peg_._2827.

Styrene degradation
- H2O + Acrylamide → NH3 + Acrylate in the cytosol. AMID5 (EC 3.5.1.4), encoded by 1590_._288_._peg_._697.

C5-Branched dibasic acid metabolism
- CO2 + 2-Oxobutyrate ⇌ H+ + Methyloxaloacetate in the cytosol. methyloxaloacetate carboxy-lyase (2-oxobutanoate-forming) (EC 4.1.1.3), encoded by 1590_._288_._peg_._2950.

Tyrosine metabolism
- O2 + 2 p-hydroxyphenylpyruvate ⇌ 2 CO2 + 2 4-Hydroxyphenylacetate in the cytosol. 4-Hydroxyphenylpyruvate:oxygen oxidoreductase (decarboxylating) (EC 1.2.3.13), encoded by 1590_._288_._peg_._1189 or 1590_._288_._peg_._1191 or 1590_._288_._peg_._1991 or 1590_._288_._peg_._315 or 1590_._288_._peg_._317.
- NAD + 3,4-Dihydroxyphenylethyleneglycol ⇌ NADH + H+ + 3,4-Dihydroxymandelaldehyde in the cytosol. 3,4-Dihydroxyphenylethyleneglycol:NAD+ oxidoreductase (EC 1.1.1.1), encoded by 1590_._288_._peg_._1116 or 1590_._288_._peg_._1626 or 1590_._288_._peg_._1785 or 1590_._288_._peg_._2886 or 1590_._288_._peg_._785.

sedoheptulose bisphosphate bypass
- ATP + Sedoheptulose7-phosphate ⇌ ADP + H+ + Sedoheptulose 1,7-bisphosphate in the cytosol. ATP:Sedoheptulose 7-phosphate 1-phosphotransferase (EC 2.7.1.11), encoded by 1590_._288_._peg_._2725 or (1590_._288_._peg_._174 or 1590_._288_._peg_._3247).

pentose phosphate pathway (oxidative branch) I
- NADP + D-glucose-6-phosphate ⇌ NADPH + H+ + 6-phospho-D-glucono-1-5-lactone in the cytosol. D-glucose-6-phosphate:NADP+ 1-oxidoreductase (EC 1.1.1.363, 1.1.1.49), encoded by 1590_._288_._peg_._1948.

superpathway of pentose and pentitol degradation
- D-Arabinonate ⇌ H2O + 2-Dehydro-3-deoxy-D-xylonate in the cytosol. D-Arabinonate hydro-lyase (EC 4.2.1.5), encoded by 1590_._288_._peg_._952.

enterobacterial common antigen biosynthesis
- UDP-N-acetylglucosamine + Undecaprenylphosphate → UMP + Undecaprenyl diphospho N-acetyl-glucosamine in the cytosol. UDP-N-acetyl-D-glucosamine:undecaprenyl-phosphate N-acetyl-D-glucosamine phosphotransferase (EC 2.7.8.33), no gene assigned.

L-leucine degradation I
- NAD + CoA + 4MOP → NADH + CO2 + Isovaleryl-CoA in the cytosol. 4-methyl-2-oxopentanoate:NAD+ oxidoreductase (CoA-mehtylpropanoylating) (EC 1.2.1.25), no gene assigned.

superpathway of ergosterol biosynthesis I
- NADP + 2 PPi + H+ + Supraene → NADPH + 2 Farnesyldiphosphate in the cytosol. Squalene synthase (EC 2.5.1.21), no gene assigned.

L-isoleucine degradation I
- NAD + CoA + 3MOP → NADH + CO2 + 2-Methylbutyryl-CoA in the cytosol. (S)-3-methyl-2-oxopentanoate:NAD+ 2-oxidoreductase (CoA-methylbutanoylating) (EC 1.2.1.-, 1.2.1.25), no gene assigned.